Riboflavin metabolism in Treponema pallidum subsp. pallidum str. Nichols
Subsystem of 243276.9 (emmamglass/PATHGENN), a genome-scale metabolic model of Treponema pallidum subsp. pallidum str. Nichols. It holds 3 reactions and 3 genes.
The model file names no subsystems; reactions are grouped by the subsystem or pathway that their identifiers have in BiGG, VMH, KEGG or MetaCyc, so a group may be only a fragment of its pathway.
The model names genes by KEGG entries, such as sbr:SY1_23010. These are probably homologs, not this organism's own genes.

reaction | equation | compartment | EC | gene rule | PMID
rxn32424_c: ATP:riboflavin 5'-phosphotransferase | Riboflavin + ATP <-> FMN + ADP | cytosol | 2.7.1.26 | sbr:SY1_23010 or tpa:TP_0888 | -
rxn33129_c: ATP:FMN adenylyltransferase | ATP + FMN -> PPi + FAD | cytosol | 2.7.7.2 | sbr:SY1_23010 or tpa:TP_0888 | -
rxn31834_c: 5-amino-6-(5-phosphoribitylamino)uracil phosphatase | 5-Amino-6--5-phosphoribitylaminouracil + H2O -> 4--1-D-Ribitylamino-5-aminouracil + Phosphate | cytosol | 3.1.3.-, 3.1.3.104 | bao:BAMF_3424 | -